AGORA2 Escherichia coli UMNK88: Methionine and cysteine metabolism
Organism: Escherichia coli UMNK88
22 reactions and 23 genes.

- 5 Methyltetrahydropteroyltri L glutamate + S-Adenosyl-L-homocysteine + proton <-> S-Adenosyl-L-methionine + Tetrahydropteroyltri L glutamate in the cytosol. Methyltransferase (EC 2.1.1.-), encoded by UMNK88_RS23060.
- S-Adenosyl-L-homocysteine + Water <-> Adenine + S-Ribosyl-L-homocysteine in the cytosol. S-adenosylhomocysteine nucleosidase reversible (EC 3.2.2.9), encoded by UMNK88_RS00820 and UMNK88_RS00820.
- S-Ribosyl-L-homocysteine -> 4,5-dihydroxy-2,3-pentanedione + L-homocysteine in the cytosol. S-ribosylhomocysteine cleavage enzyme (EC 4.4.1.21), encoded by UMNK88_RS16755.
- L-homocysteine + L-serine -> L-cystathionine + Water in the cytosol. Cystathionine Beta-Synthase (EC 4.2.1.22), encoded by 696406.3.2963_5.peg or 696406.3.2972_7.peg.
- L-cystathionine + Water -> L-homocysteine + Ammonium + Pyruvate in the cytosol. cystathionine b-lyase (EC 4.4.1.8), encoded by 696406.3.3695_18.peg.
- 5-Methyltetrahydrofolate + L-homocysteine -> proton + L-methionine + 5,6,7,8-Tetrahydrofolate in the cytosol. Methionine Synthase (EC 2.1.1.13), encoded by 696406.3.4746.peg.
- ATP + Water + L-methionine -> S-Adenosyl-L-methionine + hydrogenphosphate + Diphosphate in the cytosol. Methionine Adenosyltransferase (EC 2.5.1.6), encoded by UMNK88_RS18095.
- L-Methionine Sulfoxide + Reduced thioredoxin <-> Water + L-methionine + Oxidized thioredoxin in the cytosol. L-methionine-S-oxide reductase, reversible (EC 1.8.4.13, 1.8.4.14), encoded by UMNK88_RS25615.
- O-Acetyl-L-serine + Reduced thioredoxin + thiosulfate(2-) <-> Acetate + L-cysteine + proton + Sulfite + Oxidized thioredoxin in the cytosol. cysteine synthase (Thiosulfate) (EC 2.5.1.47), encoded by UMNK88_RS15025.
- L-cysteine + Water -> Hydrogen sulfide + Ammonium + Pyruvate in the cytosol. Cysteine Desulfhydrase (EC 4.4.1.1), encoded by UMNK88_RS18720.
- O-Acetyl-L-serine + Hydrogen sulfide -> Acetate + L-cysteine + proton in the cytosol. cysteine synthase (EC 2.5.1.47), encoded by 696406.3.2963_5.peg or 696406.3.2972_7.peg.
- L-cysteine <-> D-Cysteine in the cytosol. Cysteine racemase, no gene assigned.
- D-Cysteine + Water <-> Hydrogen sulfide + Ammonium + Pyruvate in the cytosol. D-cysteine desulfhydrase, no gene assigned.
- O-Acetyl-L-homoserine + L-cysteine -> Acetate + L-cystathionine + proton in the cytosol. O-Acetyl-L-homoserine succinate-lyase (adding cysteine) (EC 2.5.1.48), encoded by 696406.3.4675.peg.
- L-cysteine + O-Succinyl-L-homoserine <-> L-cystathionine + proton + Succinate in the cytosol. O-succinylhomoserine lyase reversible (EC 4.2.99.9), encoded by UMNK88_RS23710.
- Water + O-Succinyl-L-homoserine <-> 2-Oxobutanoate + proton + Ammonium + Succinate in the cytosol. O-succinylhomoserine lyase (elimination), reversible (EC 4.2.99.9), encoded by UMNK88_RS23710.
- 5 Methyltetrahydropteroyltri L glutamate + L-homocysteine -> L-methionine + Tetrahydropteroyltri L glutamate in the cytosol. 5 methyltetrahydropteroyltriglutamate homocysteine S methyltransferase (EC 2.1.1.14), encoded by 696406.3.4547_18.peg.
- L-homoserine + Succinyl-CoA -> Coenzyme A + O-Succinyl-L-homoserine in the cytosol. homoserine O-succinyltransferase (EC 2.3.1.46), encoded by 696406.3.4740.peg.
- Phosphoadenosine phosphosulfate + Reduced thioredoxin -> 2 proton + adenosine 3,5-bismonophosphate(4-) + Sulfite + Oxidized thioredoxin in the cytosol. RE3009C, encoded by UMNK88_RS17150 and unknown gene.
- Acetyl-CoA + L-serine -> O-Acetyl-L-serine + Coenzyme A in the cytosol. Serine acetyltransferase (EC 2.3.1.30), encoded by 696406.3.382_4.peg or 696406.3.383_4.peg or 696406.3.4313_1.peg.
- 2-keto-4-methylthiobutyrate + L-glutamate -> 2-Oxoglutarate + L-methionine in the cytosol. 2-keto-4-methylthiobutyrate transamination (EC 2.6.1.5, 2.6.1.57), encoded by UMNK88_RS03130.
- L-serine -> Ammonium + Pyruvate in the cytosol. L-Serine Ammonia-Lyase Ec:4.3.1.17, encoded by (UMNK88_RS11300 or UMNK88_RS17330 or UMNK88_RS19245) and (UMNK88_RS11300 or UMNK88_RS17330 or UMNK88_RS19245).

Genes: UMNK88_RS23060, UMNK88_RS00820, UMNK88_RS18720, 696406.3.2963_5.peg, 696406.3.2972_7.peg, UMNK88_RS15025, 696406.3.3695_18.peg, 696406.3.4740.peg, UMNK88_RS18095, 696406.3.4675.peg, 696406.3.4746.peg, UMNK88_RS25615, 696406.3.4547_18.peg, UMNK88_RS17150, UMNK88_RS16755, 696406.3.382_4.peg, 696406.3.383_4.peg, 696406.3.4313_1.peg, UMNK88_RS23710, UMNK88_RS03130, UMNK88_RS11300, UMNK88_RS17330, UMNK88_RS19245